AGORA2 Staphylococcus aureus HI010: Vitamin B6 metabolism
Organism: Staphylococcus aureus HI010
3 reactions and 4 genes.

1. 4-Hydroxy-L-threonine synthase (4HTHRS), EC 4.2.3.1
   H2O + O-Phospho-4-hydroxy-L-threonine => 4-Hydroxy-L-threonine + phosphate  (cytosol)
   Genes: SUU_RS13710
   MetaNetX MNXR239

2. Erythronate 4-phosphate (4per) dehydrogenase (PERD), EC 1.1.1.290
   4-Phospho-D-erythronate + NAD+ <=> H+ + NADH + 2-Oxo-3-hydroxy-4-phosphobutanoate  (cytosol)
   Genes: 1156995.3.2381_4.peg
   MetaNetX MNXR4160

3. Pyridoxine biosynthesis glutamine amidotransferase (PLPS), EC 2.4.2.-
   Glyceraldehyde 3-phosphate + L-glutamine + D-ribulose 5-phosphate(2-) => L-glutamate + 3 H2O + H+ + phosphate + Pyridoxal 5-phosphate  (cytosol)
   Genes: SUU_RS09950 or SUU_RS09945
   MetaNetX MNXR79873